EMBL GEMs Streptomyces paucisporeus CGMCC 4 2025: Central Metabolism
Organism: Streptomyces paucisporeus CGMCC 4 2025
7 reactions and 11 genes.
The model file names no subsystems; reactions are grouped by the subsystem or pathway that their identifiers have in BiGG, VMH, KEGG or MetaCyc, so a group may be only a fragment of its pathway.

- FAD + Glycerol 3-phosphate -> Dihydroxyacetone phosphate + FADH2 in the cytosol. Glycerol-3-phosphate dehydrogenase (FAD) (EC 1.1.99.5), encoded by WP_073499576.1.
- H+ + NADPH + Succinic semialdehyde <-> Gamma-hydroxybutyrate + NADP+ in the cytosol. Gamma-hydroxybutyrate dehydrogenase (NADPH) (EC 1.1.1.-, 1.1.1.), encoded by WP_073495209.1.
- Butanoyl-CoA <-> Isobutyryl-CoA in the cytosol. Isobutyryl-CoA mutase (EC 5.4.99.13), encoded by WP_073492526.1 and WP_073492707.1.
- Myo-Inositol + NAD+ -> H+ + NADH + 2-Inosose in the cytosol. Inositol 2-dehydrogenase (EC 1.1.1.18), encoded by WP_073500149.1 or WP_073501909.1 or WP_079189424.1.
- Acetoacetate + Succinyl-CoA -> Acetoacetyl-CoA + Succinate in the cytosol. 3-oxoacid CoA-transferase (Succinyl-CoA: acetoacetate) (EC 2.8.3.5), no gene assigned.
- Menaquinone 8 [cytosol] + Succinate [cytosol] + 2 H+ [periplasm] -> Fumarate [cytosol] + 2 H+ [cytosol] + Menaquinol 8 [cytosol]. Fumarate reductase / succinate dehydrogenase (irreversible) (periplasmic, membrane potential dissipating), encoded by WP_073501079.1 and WP_073501080.1 and WP_073501081.1.
- ATP + Phosphate + Pyruvate -> AMP + H+ + Phosphoenolpyruvate + Diphosphate in the cytosol. Pyruvate,phosphate dikinase. (EC 2.7.9.1), encoded by WP_073494130.1.

Genes: WP_073501079.1, WP_073501080.1, WP_073501081.1, WP_073499576.1, WP_073495209.1, WP_073492526.1, WP_073492707.1, WP_073500149.1, WP_073501909.1, WP_079189424.1, WP_073494130.1